699036.5 (emmamglass/PATHGENN): Chlorocyclohexane and chlorobenzene degradation
Organism: Clostridioides difficile CF5
7 reactions and 4 genes.
The model file names no subsystems; reactions are grouped by the subsystem or pathway that their identifiers have in BiGG, VMH, KEGG or MetaCyc, so a group may be only a fragment of its pathway.
The model names genes by KEGG entries, such as pla:Plav_2252. These are probably homologs, not this organism's own genes.

reaction | equation | compartment | EC | gene rule | PMID
rxn38509_c: 4-carboxymethylenebut-2-en-4-olide lactonohydrolase | trans-4-Carboxymethylenebut-2-en-4-olide + H2O <-> Maleylacetate + H+ | cytosol | 3.1.1.45 | pla:Plav_2252 or mgy:MGMSRv2__3679 | -
rxn38059_c: 4-Carboxymethylenebut-2-en-4-olide lactonohydrolase | 4-Carboxymethylenebut-2-en-4-olide + H2O <-> H+ + Maleylacetate | cytosol | 3.1.1.45 | pla:Plav_2252 or mgy:MGMSRv2__3679 | -
rxn04650_c: 4-carboxymethylenebut-2-en-4-olide lactonohydrolase | 2,5-Dichloro-carboxymethylenebut-2-en-4-olide + H2O -> 2,5-Dichloro-4-oxohex-2-enedioate + H+ | cytosol | 3.1.1.45 | pla:Plav_2252 or mgy:MGMSRv2__3679 | -
rxn15998_c: 2,3,5-trichlorodienelactone lactonohydrolase | 2,3,5-Trichlorodienelactone + H2O -> 2,3,5-Trichloromaleylacetate + H+ | cytosol | 3.1.1.45 | pla:Plav_2252 or mgy:MGMSRv2__3679 | -
rxn03599_c: Chloroacetic acid halidohydrolase | H2O + Chloroacetic acid <-> H+ + Cl- + Glycolate | cytosol | 3.8.1.2, 3.8.1.3 | cdf:CD630_17350 | -
rxn03691_c: rxn03691 | 3-Chloro-cis,cis-muconate + H+ <-> Protoanemonin + CO2 + Cl- | cytosol | 5.5.1.1 | psuu:Psuf_018500 | -
rxn03800_c: Protoanemonin lactonohydrolase | Protoanemonin + H2O <-> cis-Acetylacrylate + H+ | cytosol | 3.1.1.45 | pla:Plav_2252 or mgy:MGMSRv2__3679 | -